One subsystem of B22L (wtscott31/megasphaera-mjr8396c-gem), a genome-scale metabolic model of an organism or community that the file does not name: 3 reactions and 2 genes.

1. 3-aminopropanal:NAD+ oxidoreductase, EC 1.2.1.3
   2 H+ + NADH + beta-Alanine ⇌ H2O + NAD + 3-Aminopropanal  (cytosol)
   Genes: NZ_CP007443_1_328

2. 4-aminobutanal:NAD+ 1-oxidoreductase, EC 1.2.1.3
   H2O + NAD + 4-Aminobutanal → 2 H+ + NADH + GABA  (cytosol)
   Genes: NZ_CP007443_1_328

3. rxn05118, EC 2.6.1.82
   4-Aminobutanal ⇌ H2O + 1-Pyrroline  (cytosol)
   Genes: NZ_CP007443_1_997

Subsystem: putrescine degradation IV